One subsystem of AGORA2 Staphylococcus aureus M0646, a genome-scale metabolic model of Staphylococcus aureus M0646, version 2.01: 33 reactions and 33 genes.

1. 6-phospho-beta-glucosidase, EC 3.2.1.86
   H2O + Salicin 6-phosphate → 2-(Hydroxymethyl)phenol + D-Glucose 6-phosphate  (cytosol)
   Genes: B709_RS10605

2. alpha-D-Glucose 6-phosphate ketol-isomerase, EC 5.3.1.9
   D-Glucose 6-phosphate ⇌ beta-D-glucose 6-phosphate  (cytosol)
   Genes: B709_RS13790

3. beta-D-Glucose 6-phosphate ketol-isomerase, EC 5.3.1.9
   beta-D-glucose 6-phosphate ⇌ D-Fructose 6-phosphate  (cytosol)
   Genes: B709_RS13790

4. Phosphofructokinase, EC 2.7.1.11
   ATP + D-Fructose 6-phosphate → ADP + D-Fructose 1,6-bisphosphate + H+  (cytosol)
   Genes: 1214901.3.38_22.peg

5. Fructose-Bisphosphate Aldolase, EC 4.1.2.13
   D-Fructose 1,6-bisphosphate ⇌ Dihydroxyacetone phosphate + Glyceraldehyde 3-phosphate  (cytosol)
   Genes: 1214901.3.445_5.peg or 1214901.3.920_4.peg

6. Triose-Phosphate Isomerase, EC 5.3.1.1
   Dihydroxyacetone phosphate ⇌ Glyceraldehyde 3-phosphate  (cytosol)
   Genes: 1214901.3.1753_45.peg

7. Glyceraldehyde-3-Phosphate Dehydrogenase, EC 1.2.1.12, 1.2.1.59
   Glyceraldehyde 3-phosphate + NAD+ + phosphate ⇌ 3-Phospho-D-glyceroyl phosphate + H+ + NADH  (cytosol)

8. Acylphosphatase, EC 3.6.1.7
   3-Phospho-D-glyceroyl phosphate + H2O → 3-Phospho-D-glycerate + H+ + phosphate  (cytosol)
   Genes: B709_RS16280

9. Phosphoglycerate Kinase, EC 2.7.2.3
   3-Phospho-D-glycerate + ATP ⇌ 3-Phospho-D-glyceroyl phosphate + ADP  (cytosol)
   Genes: 1214901.3.1752_30.peg

10. D-Glyceraldehyde-3-phosphate:NADP+ oxidoreductase(phosphorylating), EC 1.2.1.13, 1.2.1.59
   Glyceraldehyde 3-phosphate + NADP+ + phosphate ⇌ 3-Phospho-D-glyceroyl phosphate + H+ + NADPH  (cytosol)
   Genes: 1214901.3.259_12.peg or 1214901.3.27_15.peg

11. Phosphoglycerate Mutase, EC 5.4.2.1, 5.4.2.11, 5.4.2.12
   D-Glycerate 2-phosphate ⇌ 3-Phospho-D-glycerate  (cytosol)
   Genes: 1214901.3.1754_34.peg or 1214901.3.733_33.peg

12. Fructose-Bisphosphatase, EC 3.1.3.11
   D-Fructose 1,6-bisphosphate + H2O → D-Fructose 6-phosphate + phosphate  (cytosol)
   Genes: 1214901.3.827_9.peg

13. Glucose-6-Phosphate Isomerase, EC 5.3.1.9
   D-Glucose 6-phosphate ⇌ D-Fructose 6-phosphate  (cytosol)
   Genes: 1214901.3.1914_27.peg

14. Phosphoglucomutase, EC 5.4.2.2, 5.4.2.5, 5.4.2.8
   D-Glucose 1-phosphate ⇌ D-Glucose 6-phosphate  (cytosol)

15. Salicin 6 phosphate glucohydrolase, EC 3.2.1.86
   H2O + Salicin 6-phosphate → 2-(Hydroxymethyl)phenol + beta-D-glucose 6-phosphate  (cytosol)
   Genes: B709_RS10605

16. Arbutin 6-phosphate glucohydrolase, EC 3.2.1.86
   Arbutin 6-phosphate + H2O → D-Glucose 6-phosphate + Hydroquinone  (cytosol)
   Genes: B709_RS10605

17. Arbutin 6-phosphate glucohydrolase, EC 3.2.1.86
   Arbutin 6-phosphate + H2O → beta-D-glucose 6-phosphate + Hydroquinone  (cytosol)
   Genes: B709_RS10605

18. alcohol dehydrogenase (ethanol), EC 1.1.1.1, 1.1.1.71
   Ethanol + NAD+ ⇌ Acetaldehyde + H+ + NADH  (cytosol)
   Genes: B709_RS09975 or B709_RS12140

19. Aldehyde Dehydrogenase (Acetaldehyde, NAD), EC 1.2.1.3, 1.2.1.5
   Acetaldehyde + H2O + NAD+ → Acetate + 2 H+ + NADH  (cytosol)
   Genes: B709_RS06425 or B709_RS05540

20. Acetyl Coenzyme A Synthetase, EC 6.2.1.1
   Acetate + ATP + CoA → Acetyl-CoA + AMP + Diphosphate  (cytosol)
   Genes: B709_RS04440

21. pyruvate dehydrogenase (dihydrolipoamide) reversible, EC 2.3.1.12
   S-Acetyldihydrolipoamide + CoA ⇌ Acetyl-CoA + dihydrolipoamide  (cytosol)
   Genes: B709_RS14435

22. pyruvate dehydrogenase (dihydrolipoamide dehydrogenase), EC 1.8.1.4
   dihydrolipoamide + NAD+ → H+ + lipoamide + NADH  (cytosol)
   Genes: B709_RS17125 or B709_RS14440 or B709_RS12085

23. Thiamin diphosphate carboxylase
   Acetaldehyde + Thiamine diphosphate ⇌ Hydroxy ethyl Thiamin diphosphate  (cytosol)
   Genes: B709_RS10170

24. aldehyde dehydrogenase D glyceraldehyde NAD
   D-Glyceraldehyde + H2O + NAD+ → D-glycerate + 2 H+ + NADH  (cytosol)
   Genes: B709_RS06425 or B709_RS05540

25. 6-phospho-beta-glucosidase, EC 3.2.1.86
   6-Phospho-beta-D-glucosyl-(1,4)-D-glucose + H2O → D-Glucose 6-phosphate + D-glucose  (cytosol)
   Genes: B709_RS10605

26. aldose 1-epimerase (glucose), reversible, EC 5.1.3.3
   beta D-glucose ⇌ D-glucose  (cytosol)
   Genes: B709_RS07475

27. Hexokinase (D-Glucose:ATP), EC 2.7.1.1, 2.7.1.2
   ATP + D-glucose → ADP + D-Glucose 6-phosphate + H+  (cytosol)
   Genes: B709_RS17265

28. Enolase, EC 4.2.1.11
   D-Glycerate 2-phosphate ⇌ H2O + Phosphoenolpyruvate  (cytosol)
   Genes: 1214901.3.1755_3.peg

29. Pyruvate Kinase, EC 2.7.1.40
   ADP + H+ + Phosphoenolpyruvate → ATP + Pyruvate  (cytosol)
   Genes: 1214901.3.37_36.peg

30. L-Lactate Dehydrogenase, EC 1.1.1.27
   L-lactate + NAD+ ⇌ H+ + NADH + Pyruvate  (cytosol)
   Genes: B709_RS08765 or B709_RS10430

31. fructose-1-phosphate kinase, EC 2.7.1.56
   ATP + D-Fructose 1-phosphate → ADP + D-Fructose 1,6-bisphosphate + H+  (cytosol)
   Genes: B709_RS06785 and B709_RS12605

32. ATPD-glucose 6-phosphotransferase, EC 2.7.1.1
   ATP + beta D-glucose → ADP + beta-D-glucose 6-phosphate + H+  (cytosol)
   Genes: B709_RS17265

33. Phosphofructokinase, EC 2.7.1.11
   ATP + D-Tagatose 6-phosphate → ADP + H+ + D-Tagatose 1,6-biphosphate  (cytosol)
   Genes: (B709_RS12605 and B709_RS06785) or B709_RS04270

Subsystem: Glycolysis/gluconeogenesis